AGORA 1.03 Gemella morbillorum M424: Glycine, serine, alanine, and threonine metabolism
Organism: Gemella morbillorum M424
10 reactions and 10 genes.

1. aspartate kinase, irreversible (ASPKi)
   L-aspartate(1-) + ATP → 4-Phospho-L-aspartate + ADP  (cytosol)
   Genes: 562982.3.peg.913

2. aspartate-semialdehyde dehydrogenase (ASAD), EC 1.2.1.11
   L-Aspartate 4-semialdehyde + NADP+ + phosphate ⇌ 4-Phospho-L-aspartate + H+ + NADPH  (cytosol)
   Genes: 562982.3.peg.917

3. choline dehydrogenase (CHOLD), EC 1.1.1, 1.1.1.1
   Choline + NAD+ → betaine aldehyde + H+ + NADH  (cytosol)
   Genes: g.2334.peg.1071 or g.2334.peg.389

4. glycine cleavage complex (GCCb), EC 2.1.2.10
   S-Aminomethyldihydrolipoylprotein + 5,6,7,8-Tetrahydrofolate → Dihydrolipolprotein + 5,10-Methylenetetrahydrofolate + Ammonium  (cytosol)
   Genes: g.2334.peg.289

5. Glycine Hydroxymethyltransferase, Reversible (GHMT2r), EC 2.1.2.1
   L-serine + 5,6,7,8-Tetrahydrofolate ⇌ Glycine + H2O + 5,10-Methylenetetrahydrofolate  (cytosol)
   Genes: 562982.3.peg.423

6. homoserine dehydrogenase (NADH) (HSDx)
   L-homoserine + NAD+ ⇌ L-Aspartate 4-semialdehyde + H+ + NADH  (cytosol)
   Genes: 562982.3.peg.914

7. homoserine dehydrogenase (NADPH) (HSDy), EC 1.1.1.3
   L-homoserine + NADP+ ⇌ L-Aspartate 4-semialdehyde + H+ + NADPH  (cytosol)
   Genes: 562982.3.peg.914

8. homoserine kinase (HSK), EC 2.7.1.39
   ATP + L-homoserine → ADP + H+ + O-phosphonato-L-homoserine(2-)  (cytosol)
   Genes: 562982.3.peg.916

9. Threonine Synthase (THRS), EC 4.2.3.1
   H2O + O-phosphonato-L-homoserine(2-) → phosphate + L-threonine  (cytosol)
   Genes: 562982.3.peg.915

10. Phosphoserine Phosphatase (L-Serine) (PSP_L), EC 3.1.3.3
   H2O + O-Phospho-L-serine → phosphate + L-serine  (cytosol)
   Genes: 562982.3.peg.937